One subsystem of blankName (saracardoso/Metabolic_Models), a genome-scale metabolic model of Homo sapiens: 29 reactions and 23 genes.

1. MAR01945, EC 1.14.99.9
   H+ + NADPH + O2 + pregnenolone => 17alpha-hydroxypregnenolone + H2O + NADP+  (endoplasmic reticulum)
   Genes: CYP17A1

2. MAR01960, EC 1.14.99.-
   17alpha-hydroxypregnenolone + NADPH + O2 => acetate + dehydroepiandrosterone + H2O + NADP+  (endoplasmic reticulum)
   Genes: CYP17A1 or BCO2
   Evidence: PMID 7578007, 10049998, 7578007, 10049998 Closed in the default model.

3. MAR01968, EC 1.1.1.145
   dehydroepiandrosterone + NAD+ => 5-androstene-3,17-dione + H+ + NADH  (endoplasmic reticulum)
   Genes: HSD3B1 or HSD3B2

4. MAR01971, EC 5.3.3.1
   5-androstene-3,17-dione + H+ + NAD+ => 4-androstene-3,17-dione + NADH  (endoplasmic reticulum)
   Genes: HSD3B1 or HSD3B2
   Evidence: PMID 2243100, 9536209

5. MAR01974, EC 1.1.1.62, 1.1.1.64
   4-androstene-3,17-dione + H+ + NADPH => NADP+ + testosterone  (endoplasmic reticulum)
   Genes: HSD17B6 or HSD17B2 or HSD17B1 or HSD17B3 or HSD17B7 or HSD17B12 or AKR1C3 or HSD17B11 or HSD17B8
   Evidence: PMID 10049998

6. MAR01977, EC 1.3.1.22
   H+ + NADPH + testosterone => 5-alpha-dihydrotestosterone + NADP+  (endoplasmic reticulum)
   Genes: SRD5A3 or SRD5A1 or SRD5A2
   Evidence: PMID 2339109, 1944596, 9208814, 17986282, 9536209

7. MAR02015, EC 1.3.1.22
   4-androstene-3,17-dione + H+ + NADPH <=> 5alpha-androstane-3,17-dione + NADP+  (endoplasmic reticulum)
   Genes: SRD5A3 or SRD5A1 or SRD5A2

8. MAR02017, EC 1.1.1.209, 1.1.1.213, 1.1.1.50
   5alpha-androstane-3,17-dione + H+ + NADH => androsterone + NAD+  (endoplasmic reticulum)
   Genes: AKR1C2 or AKR1C1 or AKR1C3 or AKR1C4 Closed in the default model.

9. MAR02019, EC 1.1.1.209, 1.1.1.213, 1.1.1.50
   5alpha-androstane-3,17-dione + H+ + NADPH => androsterone + NADP+  (endoplasmic reticulum)
   Genes: AKR1C2 or AKR1C1 or AKR1C3 or AKR1C4 Closed in the default model.

10. MAR02020, EC 3.1.6.2
   androsterone sulfate + H2O <=> androsterone + H+ + sulfate  (cytosol)
   Genes: STS
   Evidence: PMID 2969800

11. MAR02025, EC 3.1.6.2
   5-alpha-dihydrotestosterone + H+ + sulfate <=> 5alpha-dihydrotestosterone-sulfate + H2O  (cytosol)
   Genes: STS
   Evidence: PMID 11886493

12. MAR01944, EC 1.14.99.9
   H+ + NADPH + O2 + pregnenolone => 17alpha-hydroxypregnenolone + H2O + NADP+  (cytosol)
   Genes: CYP17A1
   Evidence: PMID 10406467

13. MAR01958, EC 4.1.2.30
   17alpha-hydroxypregnenolone + 2 H+ + 2 NADPH + O2 => acetaldehyde + dehydroepiandrosterone + 2 H2O + 2 NADP+  (cytosol)
   Genes: CYP17A1
   Evidence: PMID 10406467, 9536209

14. MAR01967, EC 1.1.1.145
   dehydroepiandrosterone + NAD+ => 5-androstene-3,17-dione + H+ + NADH  (cytosol)
   Genes: HSD3B1 or HSD3B2

15. MAR01970, EC 5.3.3.1
   5-androstene-3,17-dione + H+ + NAD+ => 4-androstene-3,17-dione + NADH  (cytosol)
   Genes: HSD3B1 or HSD3B2
   Evidence: PMID 2243100, 9536209

16. MAR01973, EC 1.1.1.62, 1.1.1.64
   4-androstene-3,17-dione + H+ + NADPH => NADP+ + testosterone  (cytosol)
   Genes: HSD17B6 or HSD17B2 or HSD17B1 or HSD17B3 or HSD17B7 or HSD17B12 or AKR1C3 or HSD17B11 or HSD17B8
   Evidence: PMID 2197970, 8547185, 8075637, 9536209, 10049998 Closed in the default model.

17. MAR01976, EC 1.3.1.22
   H+ + NADPH + testosterone => 5-alpha-dihydrotestosterone + NADP+  (cytosol)
   Genes: SRD5A3 or SRD5A1 or SRD5A2
   Evidence: PMID 2339109, 1944596, 9208814, 17986282, 9536209

18. MAR01978, EC 1.1.1.50
   5-alpha-dihydrotestosterone + H+ + NADPH <=> 5alpha-androstane-3alpha,17beta-diol + NADP+  (cytosol)
   Genes: AKR1C4
   Evidence: PMID 11134149, 10487690

19. MAR02014, EC 1.3.1.3, 1.3.99.6
   4-androstene-3,17-dione + H+ + NADPH => 5alpha-androstane-3,17-dione + NADP+  (cytosol)
   Genes: AKR1D1 Closed in the default model.

20. MAR02016, EC 1.1.1.209, 1.1.1.213, 1.1.1.50
   5alpha-androstane-3,17-dione + H+ + NADH => androsterone + NAD+  (cytosol)
   Genes: AKR1C2 or AKR1C1 or AKR1C3 or AKR1C4 Closed in the default model.

21. MAR02018, EC 1.1.1.209, 1.1.1.213, 1.1.1.50
   5alpha-androstane-3,17-dione + H+ + NADPH => androsterone + NADP+  (cytosol)
   Genes: AKR1C2 or AKR1C1 or AKR1C3 or AKR1C4 Closed in the default model.

22. MAR01969, EC 2.8.2.4
   dehydroepiandrosterone + PAPS => dehydroepiandrosterone sulfate + H+ + PAP  (cytosol)
   Genes: SULT1E1
   Evidence: PMID 7589785, 10049998 Closed in the default model.

23. MAR01959, EC 1.14.99.-
   17alpha-hydroxypregnenolone + NADPH + O2 => acetate + dehydroepiandrosterone + H2O + NADP+  (cytosol)
   Genes: CYP17A1 or BCO2
   Evidence: PMID 7578007, 10049998, 7578007, 10049998 Closed in the default model.

24. MAR01962, EC 2.8.2.2
   17alpha-hydroxypregnenolone + PAPS => 17alpha-hydroxypregnenolone sulfate + H+ + PAP  (cytosol)
   Genes: SULT2B1
   Evidence: PMID 1606923, 10049998

25. MAR01963, EC 3.1.6.2
   17alpha-hydroxypregnenolone sulfate + H2O => 17alpha-hydroxypregnenolone + H+ + sulfate  (cytosol)
   Genes: STS
   Evidence: PMID 1606923, 10049998

26. MAR01982, EC 1.1.1.145
   17alpha-hydroxypregnenolone + NAD+ => H+ + NADH + pregn-5-ene-3,20-dione-17-ol  (cytosol)
   Genes: HSD3B1 or HSD3B2
   Evidence: PMID 2243100, 2770297, 1944309, 12832414 Closed in the default model.

27. MAR01983, EC 5.3.3.1
   pregn-5-ene-3,20-dione-17-ol => 17alpha-hydroxyprogesterone  (cytosol)
   Genes: HSD3B1 or HSD3B2
   Evidence: PMID 2243100 Closed in the default model.

28. MAR01952, EC 2.8.2.2
   PAPS + pregnenolone => H+ + PAP + pregnenolone sulfate  (cytosol)
   Genes: SULT2B1

29. MAR01953, EC 3.1.6.2
   H2O + pregnenolone sulfate => H+ + pregnenolone + sulfate  (cytosol)
   Genes: STS
   Evidence: PMID 10049998, 1606923

Subsystem: Androgen metabolism